One subsystem of 685782.3 (emmamglass/ProbioticsAndWomensHealth), a genome-scale metabolic model of Bartonella rochalimae ATCC BAA-1498: 10 reactions and 10 genes.
The model file names no subsystems; reactions are grouped by the subsystem or pathway that their identifiers have in BiGG, VMH, KEGG or MetaCyc, so a group may be only a fragment of its pathway.
Identifiers like bara:BA1379B_004220 are KEGG genes, often of other species, which seem to stand in for this genome's matching genes.

reaction | equation | compartment | EC | gene rule | PMID
Rxnbwi-19.X | ATP + NAD <-> NADP + ADP + H+ | cytosol | 2.7.1.23 | bara:BA1379B_004220 | -
Nicotinamidase | Nicotinamide + H2O <-> NH3 + Niacin | cytosol | 3.5.1.19, 3.5.1.4 | barr:Bra60_002790 | -
Nicotinate Phosphoribosyltransferase | PPi + Nicotinate ribonucleotide <-> PRPP + Niacin | cytosol | 2.4.2.11 | bara:BA1379B_013210 or aaxa:NCTC10138_01451 | -
NAD diphosphatase | H2O + NAD -> AMP + 2 H+ + Nicotinamide ribonucleotide | cytosol | 3.6.1.22, 3.6.1.9 | bara:BA1379B_004340 | -
Atp:Nicotinamide-Nucleotide Adenylyltransferase, Nucleus | Nicotinamide ribonucleotide + ATP <-> NAD + PPi | cytosol | 2.7.7.1, 2.7.7.18 | gdj:Gdia_1083 or baro:B11Cv2_001790 | -
Nicotinamide-D-ribonucleotide amidohydrolase | H2O + Nicotinamide ribonucleotide <-> NH3 + Nicotinate ribonucleotide | cytosol | 3.5.1.42 | bara:BA1379B_006730 | -
Atp:Nicotinamide-Nucleotide Adenylyltransferase, Nucleus | ATP + Nicotinate ribonucleotide -> Deamido-NAD + PPi | cytosol | 2.7.7.1, 2.7.7.18 | gdj:Gdia_1083 or baro:B11Cv2_001790 | -
Deamino-NAD+ nucleotidohydrolase | H2O + Deamido-NAD <-> AMP + 2 H+ + Nicotinate ribonucleotide | cytosol | 3.6.1.22, 3.6.1.9 | bara:BA1379B_004340 | -
Nad(+) Synthetase | ATP + NH3 + Deamido-NAD -> NAD + PPi + AMP + 2 H+ | cytosol | 6.3.1.5, 6.3.5.1 | bara:BA1379B_004190 | -
Quinolinate Synthase | Iminoaspartate + Glycerone-phosphate -> Quinolinate + 2 H2O + Phosphate + H+ | cytosol | 2.5.1.72 | saga:M5M_19155 | -

Genes: bara:BA1379B_013210, aaxa:NCTC10138_01451, gdj:Gdia_1083, baro:B11Cv2_001790, bara:BA1379B_004220, barr:Bra60_002790, bara:BA1379B_004340, saga:M5M_19155, bara:BA1379B_004190, bara:BA1379B_006730

Subsystem: Nicotinate and nicotinamide metabolism